AGORA2 Klebsiella pneumoniae subsp pneumoniae KPNIH7: Lysine metabolism
Organism: Klebsiella pneumoniae subsp pneumoniae KPNIH7
23 reactions and 31 genes.
Reactions are grouped by the subsystem they have in other AGORA2 strains.

- 2-oxoadipate(2-) + CoA + NAD+ -> CO2 + glutaryl-CoA(5-) + NADH in the cytoplasm. 2-oxodipate:lipoamide 2-oxidoreductase(decarboxylating and acceptor-succinylating), encoded by WP_004151782.1.
- N2-Acetyl-L-aminoadipyl-delta-phosphate + NADPH -> N2-Acetyl-L-aminoadipate semialdehyde + NADP+ + phosphate in the cytoplasm. Lysine biosynthesis AAA pathway 2/AcetylCoA to Lysine, encoded by KPNIH7_RS09110 or WP_002913227.1 or WP_002920570.1 or KPNIH7_RS17885 or WP_002905425.1.
- H2O + Lysopine + NADP+ <-> H+ + L-lysine + NADPH + Pyruvate in the cytoplasm. N2-(D-1-carboxylethyl)-L-lysine:NADP+ oxidoreductase (L-lysine-forming), encoded by KPNIH7_RS26565 or WP_002890227.1.
- H2O + L-lysine + NAD+ <-> L-allysine + H+ + NADH + Ammonium in the cytoplasm. L-Lysine:NAD+ 6-oxidoreductase (deaminating), encoded by KPNIH7_RS19210.
- L-lysine <-> (3S)-3,6-Diaminohexanoate in the cytoplasm. Lysine 2,3-aminomutase (EC 5.4.3.2), encoded by KPNIH7_RS12020.
- H+ + L-lysine -> 1,5-Diaminopentane + CO2 in the cytoplasm. lysine decarboxylase (EC 4.1.1.18), encoded by WP_002916576.1 or KPNIH7_RS04640 or KPNIH7_RS08225.
- 1,5-Diaminopentane + 2-Oxoglutarate -> L-glutamate + H2O + H+ + Piperideine in the cytoplasm. Cadaverine aminotranferase, no gene assigned.
- 5-Aminopentanoate + 2-Oxoglutarate <-> L-glutamate + 5-Oxopentanoate in the cytoplasm. 5-aminopentanoate:2-oxoglutarate aminotransferase (EC 2.6.1.48), no gene assigned.
- 2-Oxoglutarate + N-Succinyl-LL-2,6-diaminoheptanedioate <-> L-glutamate + N-Succinyl-2-L-amino-6-oxoheptanedioate in the cytoplasm. succinyldiaminopimelate transaminase (EC 2.6.1.17), encoded by 1094167.3.2050_8.peg.
- H2O + NAD+ + 5-Oxopentanoate <-> Glutarate + 2 H+ + NADH in the cytoplasm. glutarate-semialdehyde:NAD+ oxidoreductase (EC 1.2.1.20), no gene assigned.
- ATP + CoA + Glutarate -> ADP + glutaryl-CoA(5-) + phosphate in the cytoplasm. glutaryl-CoA synthetase (EC 6.2.1.6), no gene assigned.
- 2 H2O + NAD+ + Piperideine -> 5-Aminopentanoate + H+ + NADH in the cytoplasm. Piperideine dehydrogenase (EC 1.5.1), no gene assigned.
- L-lysine <-> D-lysine in the cytoplasm. Lysine racemase, encoded by KPNIH7_RS22850 or KPNIH7_RS06010.
- D-lysine <-> 2,5-Diaminohexanoate in the cytoplasm. D-2,6-Diaminohexanoic acid 5,6-aminomutase, encoded by WP_002889272.1.
- L-Aspartate 4-semialdehyde + Pyruvate <-> 4-hydroxy-tetrahydrodipicolinate + H2O + H+ in the cytoplasm. 4-hydroxy-tetrahydrodipicolinate synthase, encoded by 1094167.3.2114.peg or 1094167.3.2806.peg or 1094167.3.4190.peg.
- 4-hydroxy-tetrahydrodipicolinate + H+ + NADH <-> H2O + NAD+ + 2,3,4,5-Tetrahydrodipicolinate in the cytoplasm. 4-hydroxy-tetrahydrodipicolinate reductase, encoded by 1094167.3.2510.peg.
- H2O + Succinyl-CoA + 2,3,4,5-Tetrahydrodipicolinate -> CoA + N-Succinyl-2-L-amino-6-oxoheptanedioate in the cytoplasm. tetrahydrodipicolinate succinylase (EC 2.3.1.117), encoded by 1094167.3.3997.peg.
- H2O + N6-Acetyl-LL-2,6-diaminoheptanedioate <-> LL-2,6-Diaminoheptanedioate + Acetate in the cytoplasm. N-acetyl-L,L-diaminopimelate deacetylase (EC 3.5.1.47), encoded by 1094167.3.4465_17.peg.
- LL-2,6-Diaminoheptanedioate <-> meso-2,6-Diaminoheptanedioate in the cytoplasm. diaminopimelate epimerase (EC 5.1.1.7), encoded by KPNIH7_RS05850 or WP_002883394.1.
- meso-2,6-Diaminoheptanedioate + H+ -> CO2 + L-lysine in the cytoplasm. diaminopimelate decarboxylase (EC 4.1.1.20), encoded by 1094167.3.1093_21.peg or 1094167.3.1374_22.peg or 1094167.3.1735_22.peg or 1094167.3.4455_22.peg.
- S-Adenosyl-L-methionine + Peptidyl-L-lysine -> Protein N6-Methyl-L-Lysine + S-Adenosyl-L-homocysteine in the cytoplasm. HMR 6975 (EC 2.1.1.43), encoded by KPNIH7_RS22450.
- Protein N6-Methyl-L-Lysine + S-Adenosyl-L-methionine -> Protein N6,N6-dimethyl-L-lysine + S-Adenosyl-L-homocysteine in the cytoplasm. S-Adenosyl-L-Methionine:Cytochrome-C-L-Lysine N6-Methyltransferase (EC 2.1.1.43), encoded by KPNIH7_RS22450.
- H2O + N-Succinyl-LL-2,6-diaminoheptanedioate -> LL-2,6-Diaminoheptanedioate + Succinate in the cytoplasm. succinyl-diaminopimelate desuccinylase (EC 3.5.1.18), encoded by 1094167.3.4183.peg.